Alternate Carbon Metabolism in an organism or community that the file does not name
Subsystem of iEco1344_EDL933 (laurashub/BMI206IndividualProject), a genome-scale metabolic model of an organism or community that the file does not name. It holds 171 reactions and 144 genes.

- 2-Dehydro-D-gluconate + H+ + NADH → D-Gluconate + NAD+ in the cytosol. 2-dehydro-D-gluconate reductase (NADH), encoded by Z4978.
- ATP + D-Gluconate → 6-Phospho-D-gluconate + ADP + H+ in the cytosol. gluconokinase (EC 2.7.1.12), encoded by Z4805.
- 2-Dehydro-D-gluconate + H+ + NADPH → D-Gluconate + NADP+ in the cytosol. 2-dehydro-D-gluconate reductase (NADPH) (EC 1.1.1.215), encoded by Z4978.
- 3-hydroxycinnamic acid + H+ + NADH + O2 → 2,3-dihydroxicinnamic acid + H2O + NAD+ in the cytosol. 3-hydroxycinnamate hydroxylase, encoded by Z0445.
- 2,3-dihydroxicinnamic acid + O2 → H+ + 2-hydroxy-6-ketononatrienedioate in the cytosol. 2,3-dihydroxycinnamate 1,2-dioxygenase, encoded by Z0446.
- H2O + 2-hydroxy-6-ketononatrienedioate → Fumarate + H+ + 2-Oxopent-4-enoate in the cytosol. 2-hydroxy-6-ketononotrienedioate hydrolase, encoded by Z0447.
- H2O + 2-Oxopent-4-enoate → 4-Hydroxy-2-oxopentanoate in the cytosol. 2-oxopent-4-enoate hydratase (EC 4.2.1.80), encoded by Z0448.
- 4-Hydroxy-2-oxopentanoate → Acetaldehyde + Pyruvate in the cytosol. 4-hydroxy-2-oxopentanoate aldolase, encoded by Z0452.
- Acetaldehyde + H2O + NAD+ → Acetate + 2 H+ + NADH in the cytosol. aldehyde dehydrogenase (acetaldehyde, NAD) (EC 1.2.1.3), encoded by Z2488.
- Acetaldehyde + H2O + NADP+ → Acetate + 2 H+ + NADPH in the cytosol. aldehyde dehydrogenase (acetaldehyde, NADP) (EC 1.2.1.4), encoded by Z5008.
- methylisocitrate ⇌ Pyruvate + Succinate in the cytosol. methylisocitrate lyase (EC 4.1.3.30), encoded by Z0427.
- Propanoyl-CoA + Succinate → Propionate (n-C3:0) + Succinyl-CoA in the cytosol. Propanoyl-CoA: succinate CoA-transferase, encoded by Z4257.
- ATP + CoA + Propionate (n-C3:0) → ADP + Phosphate + Propanoyl-CoA in the cytosol. acetate-CoA ligase (ADP-forming) (EC 6.2.1.13), encoded by Z0430.
- H2O + Oxaloacetate + Propanoyl-CoA → 2-Methylcitrate + CoA + H+ in the cytosol. 2-methylcitrate synthase (EC 4.1.3.31), encoded by Z0428.
- 2-Methylcitrate → cis-2-Methylaconitate + H2O in the cytosol. 2-methylcitrate dehydratase (EC 4.2.1.79), encoded by Z0429.
- cis-2-Methylaconitate + H2O → methylisocitrate in the cytosol. 2-methylisocitrate dehydratase (EC 4.2.1.99), encoded by Z0128.
- Phosphate + Propanoyl-CoA → CoA + Propanoyl phosphate in the cytosol. Phosphate acetyltransferase, encoded by Z3559.
- ADP + Propanoyl phosphate ⇌ ATP + Propionate (n-C3:0) in the cytosol. Propionate kinase (EC 2.7.2.1), encoded by Z4467.
- Succinyl-CoA → (R)-Methylmalonyl-CoA in the cytosol. Methylmalonyl-CoA mutase (EC 5.4.99.2), encoded by Z4254.
- (R)-Methylmalonyl-CoA ⇌ (S)-Methylmalonyl-CoA in the cytosol. methylmalonyl-CoA epimerase (EC 5.1.99.1), encoded by NONE.
- H+ + (S)-Methylmalonyl-CoA → CO2 + Propanoyl-CoA in the cytosol. Methylmalonyl-CoA decarboxylase (EC 4.1.1.41), encoded by Z4256.
- 3-(3-hydroxy-phenyl)propionate + H+ + NADH + O2 → 3-(2,3-Dihydroxyphenyl)propanoate + H2O + NAD+ in the cytosol. 3-(3-hydroxy-phenyl)propionate hydroxylase, encoded by Z0445.
- 3-(2,3-Dihydroxyphenyl)propanoate + O2 → H+ + 2-Hydroxy-6-oxonona-2,4-diene-1,9-dioate in the cytosol. 2,3-dihydroxypheylpropionate 1,2-dioxygenase (EC 1.13.11.16), encoded by Z0446.
- H2O + 2-Hydroxy-6-oxonona-2,4-diene-1,9-dioate → H+ + 2-Oxopent-4-enoate + Succinate in the cytosol. 2-hydroxy-6-ketonona-2,4-dienedioic acid hydrolase, encoded by Z0447.
- D-Ribulose 5-phosphate ⇌ D-Arabinose 5-phosphate in the cytosol. arabinose-5-phosphate isomerase (EC 5.3.1.13), encoded by (Z4015) or (Z4560).
- 1,4-alpha-D-glucan → Maltohexaose in the cytosol. alpha-amylase, encoded by Z3017.
- Maltose + Maltohexaose → D-Glucose + Maltoheptaose in the cytosol. Amylomaltase (maltohexaose) (EC 2.4.1.25), encoded by Z4771.
- Acetyl-CoA + D-Glucose ⇌ 6-Acetyl-D-glucose + CoA in the cytosol. D-glucose O-acetyltransferase (EC 2.3.1.79), encoded by Z0571.
- D-Glucose ⇌ D-Fructose in the cytosol. xylose isomerase (EC 5.3.1.5), encoded by Z4990.
- ATP + D-Fructose → ADP + D-Fructose 6-phosphate + H+ in the cytosol. hexokinase (D-fructose:ATP) (EC 2.7.1.1), encoded by (Z0493) or (Z3524).
- D-Fructose 6-phosphate + H2O → D-Fructose + Phosphate in the cytosol. D-fructose 6-phosphate phosphatase, encoded by Z1044.
- D-Mannose ⇌ D-Fructose in the cytosol. mannose isomerase, encoded by Z5417.
- D-Mannitol 1-phosphate + NAD+ ⇌ D-Fructose 6-phosphate + H+ + NADH in the cytosol. mannitol-1-phosphate 5-dehydrogenase (EC 1.1.1.17), encoded by Z5024.
- D-Mannose 6-phosphate ⇌ D-Fructose 6-phosphate in the cytosol. mannose-6-phosphate isomerase (EC 5.3.1.8), encoded by Z2616.
- NAD+ + D-Sorbitol 6-phosphate ⇌ D-Fructose 6-phosphate + H+ + NADH in the cytosol. sorbitol-6-phosphate dehydrogenase (EC 1.1.1.140), encoded by (Z4012) or (Z4878).
- H2O + Maltoheptaose → D-Glucose + Maltohexaose in the cytosol. Maltodextrin glucosidase (maltoheptaose), encoded by Z0501.
- H2O + Maltohexaose → D-Glucose + Maltopentaose in the cytosol. Maltodextrin glucosidase (maltohexaose), encoded by Z0501.
- Maltose + Maltopentaose → D-Glucose + Maltohexaose in the cytosol. Amylomaltase (maltopentaose) (EC 2.4.1.25), encoded by Z4771.
- Maltohexaose + Phosphate ⇌ D-Glucose 1-phosphate + Maltopentaose in the cytosol. Maltodextrin phosphorylase (maltohexaose), encoded by Z4772.
- Maltopentaose + Phosphate ⇌ D-Glucose 1-phosphate + Maltotetraose in the cytosol. Maltodextrin phosphorylase (maltopentaose), encoded by Z4772.
- Maltoheptaose + Phosphate ⇌ D-Glucose 1-phosphate + Maltohexaose in the cytosol. Maltodextrin phosphorylase (maltoheptaose), encoded by Z4772.
- D-Glucose 1-phosphate ⇌ D-Glucose 6-phosphate in the cytosol. phosphoglucomutase (EC 5.4.2.2), encoded by (Z3991) or (Z0837) or (Z2465).
- fructoselysine Phosphate + H2O ⇌ D-Glucose 6-phosphate + L-Lysine in the cytosol. Fructoselysine phosphate deglycase, encoded by Z4732.
- D-Glucose 6-phosphate + UDPglucose → H+ + alpha,alpha'-Trehalose 6-phosphate + UDP in the cytosol. alpha,alpha-trehalose-phosphate synthase (UDP-forming) (EC 2.4.1.15), encoded by Z2949.
- H2O + alpha,alpha'-Trehalose 6-phosphate → D-Glucose 6-phosphate + D-Glucose in the cytosol. trehalose-6-phosphate hydrolase (EC 3.2.1.93), encoded by Z5849.
- H2O + alpha,alpha'-Trehalose 6-phosphate → Phosphate + Trehalose in the cytosol. trehalose-phosphatase (EC 3.1.3.12), encoded by Z2950.
- H2O + Trehalose → 2 D-Glucose in the cytosol. alpha,alpha-trehalase (EC 3.2.1.28), encoded by Z4932.
- alpha-D-Galactose 1-phosphate + UDPglucose ⇌ D-Glucose 1-phosphate + UDPgalactose in the cytosol. UDPglucose--hexose-1-phosphate uridylyltransferase (EC 2.7.7.12), encoded by Z0928.
- UDPglucose ⇌ UDPgalactose in the cytosol. UDPglucose 4-epimerase (EC 5.1.3.2), encoded by Z0929.
- Maltose + Maltotetraose → D-Glucose + Maltopentaose in the cytosol. Amylomaltase (maltotetraose) (EC 2.4.1.25), encoded by Z4771.
- H2O + Maltopentaose → D-Glucose + Maltotetraose in the cytosol. Maltodextrin glucosidase (maltopentaose), encoded by Z0501.
- H2O + Maltotetraose → D-Glucose + Maltotriose in the cytosol. Maltodextrin glucosidase (maltotetraose), encoded by Z0501.
- Maltose + Maltotriose → D-Glucose + Maltotetraose in the cytosol. Amylomaltase (maltotriose) (EC 2.4.1.25), encoded by Z4771.
- H2O + Maltotriose → D-Glucose + Maltose in the cytosol. Maltodextrin glucosidase (maltotriose), encoded by Z0501.
- Acetyl-CoA + Maltose ⇌ Acetyl-maltose + CoA in the cytosol. maltose O-acetyltransferase (EC 2.3.1.79), encoded by Z0571.
- 1,4-alpha-D-glucan → Maltohexaose in the periplasm. alpha-amylase (periplasm), encoded by Z4996.
- Arbutin 6-phosphate + H2O → D-Glucose 6-phosphate + Hydroquinone in the cytosol. Arbutin 6-phosphate glucohydrolase (EC 3.2.1.86), encoded by Z4239.
- N-acetylmuramate 6-phosphate + H2O → N-Acetyl-D-glucosamine 6-phosphate + D-Lactate in the cytosol. N-acetylmuramate 6-phosphate hydrolase, encoded by NONE.
- N-Acetyl-D-glucosamine 6-phosphate + H2O → Acetate + D-Glucosamine 6-phosphate in the cytosol. N-acetylglucosamine-6-phosphate deacetylase (EC 3.5.1.25), encoded by Z0824.
- D-Glucosamine 6-phosphate + H2O → D-Fructose 6-phosphate + Ammonium in the cytosol. glucosamine-6-phosphate deaminase (EC 3.5.99.6), encoded by Z0825.
- N-Acetyl-D-mannosamine 6-phosphate ⇌ N-Acetyl-D-glucosamine 6-phosphate in the cytosol. N-acetylmannosamine 6-phosphate epimerase, encoded by Z4581.
- N-Acetylneuraminate → N-Acetyl-D-mannosamine + Pyruvate in the cytosol. N-Acetylneuraminate lyase (EC 4.1.3.3), encoded by Z4583.
- N-Acetyl-D-mannosamine + ATP → N-Acetyl-D-mannosamine 6-phosphate + ADP + H+ in the cytosol. N-acetyl-D-mannosamine kinase (EC 2.7.1.60), encoded by Z4580.
- Adenosine + H2O → Adenine + D-Ribose in the cytosol. adenosine hydrolase (EC 3.2.2.8), encoded by Z0035.
- ATP + D-Ribose → ADP + H+ + alpha-D-Ribose 5-phosphate in the cytosol. ribokinase (EC 2.7.1.15), encoded by Z5253.
- alpha-D-Ribose 1-phosphate ⇌ alpha-D-Ribose 5-phosphate in the cytosol. phosphopentomutase (EC 5.4.2.7), encoded by Z5985.
- H2O + alpha-D-Ribose 5-phosphate → Phosphate + D-Ribose in the cytosol. ribose 5-phosphate phosphatase, encoded by (Z1044) or (Z5188).
- D-Glyceraldehyde + H+ + NADH ⇌ Glycerol + NAD+ in the cytosol. alcohol dehydrogenase (glycerol) (EC 1.1.1.1), encoded by Z0456.
- Glycerol + NAD+ → Dihydroxyacetone + H+ + NADH in the cytosol. Glycerol dehydrogenase (EC 1.1.1.6), encoded by Z5500.
- Dihydroxyacetone + Phosphoenolpyruvate → Dihydroxyacetone phosphate + Pyruvate in the cytosol. Dihydroxyacetone phosphotransferase, encoded by Z1969 and Z1970 and Z1971 and Z3681 and Z3682.
- L-Fuculose 1-phosphate ⇌ Dihydroxyacetone phosphate + L-Lactaldehyde in the cytosol. L-fuculose 1-phosphate aldolase (EC 4.1.2.17), encoded by Z4117.
- Glycerol 3-phosphate + NADP+ ⇌ Dihydroxyacetone phosphate + H+ + NADPH in the cytosol. glycerol-3-phosphate dehydrogenase (NADP) (EC 1.1.1.94), encoded by Z5035.
- L-Rhamnulose 1-phosphate ⇌ Dihydroxyacetone phosphate + L-Lactaldehyde in the cytosol. Rhamnulose-1-phosphate aldolase (EC 4.1.2.19), encoded by Z5446.
- D-Tagatose 1,6-biphosphate ⇌ Dihydroxyacetone phosphate + Glyceraldehyde 3-phosphate in the cytosol. Tagatose-bisphosphate aldolase (EC 4.1.2.40), encoded by (Z4484 and Z4491) or (Z3258 and Z3259).
- H2O + L-Lactaldehyde + NAD+ → 2 H+ + L-Lactate + NADH in the cytosol. lactaldehyde dehydrogenase (EC 1.2.1.21), encoded by Z2306.
- H+ + L-Lactaldehyde + NADH ⇌ (S)-Propane-1,2-diol + NAD+ in the cytosol. lacaldehyde reductase (S-propane-1,2-diol forming) (EC 1.1.1.77), encoded by Z4116.
- ATP + Glycerol → ADP + Glycerol 3-phosphate + H+ in the cytosol. glycerol kinase (EC 2.7.1.30), encoded by Z5471.
- Glycerol 3-phosphate + H2O → Glycerol + Phosphate in the cytosol. glycerol-3-phosphatase, encoded by Z1044.
- H2O + NADP+ + Propanal → 2 H+ + NADPH + Propionate (n-C3:0) in the cytosol. aldehyde dehydrogenase (propanal, NADP), encoded by Z5008.
- Butanal + H2O + NAD+ → Butyrate (n-C4:0) + 2 H+ + NADH in the cytosol. aldehyde dehydrogenase (butanal, NAD), encoded by NONE.
- Allantoate + 2 H2O + 2 H+ → CO2 + 2 Ammonium + (-)-Ureidoglycolate in the cytosol. allantoate amidohydrolase (EC 3.5.3.9), encoded by Z0671.
- NAD+ + (-)-Ureidoglycolate → H+ + NADH + Oxalureate in the cytosol. ureidoglycolate dehydrogenase (EC 1.1.1.154), encoded by Z0672.
- D-Altronate → 2-Dehydro-3-deoxy-D-gluconate + H2O in the cytosol. altronate hydrolase (EC 4.2.1.7), encoded by Z4444.
- 2-Dehydro-3-deoxy-D-gluconate + ATP → 2-Dehydro-3-deoxy-D-gluconate 6-phosphate + ADP + H+ in the cytosol. 2-dehydro-3-deoxygluconokinase (EC 2.7.1.45), encoded by Z4940.
- L-Arabinose ⇌ L-Ribulose in the cytosol. L-arabinose isomerase (EC 5.3.1.4), encoded by Z0070.
- ATP + L-Ribulose → ADP + H+ + L-Ribulose 5-phosphate in the cytosol. L-ribulokinase (L-ribulose) (EC 2.7.1.16), encoded by Z0072.
- L-Ribulose 5-phosphate ⇌ D-Xylulose 5-phosphate in the cytosol. L-ribulose-phosphate 4-epimerase (EC 5.1.3.4), encoded by (Z0069) or (Z5807) or (Z0069).
- L-ascorbate-6-phosphate + H2O → 3-keto-L-gulonate-6-phosphate + H+ in the cytosol. L-ascorbate 6-phosphate lactonase, encoded by Z5801.
- 3-keto-L-gulonate-6-phosphate + H+ → CO2 + L-Xylulose 5-phosphate in the cytosol. 3-keto-L-gulonate 6-phosphate decarboxylase, encoded by Z5805.
- L-Xylulose 5-phosphate → L-Ribulose 5-phosphate in the cytosol. L-xylulose 5-phosphate 3-epimerase, encoded by Z5806.
- trans-Cinnamate + H+ + NADH + O2 → cis-3-(3-carboxyethenyl)-3,5-cyclohexadiene-1,2-diol + NAD+ in the cytosol. Cinnamate dioxygenase, encoded by Z3809 and Z3810 and Z3811 and Z3814.
- cis-3-(3-carboxyethenyl)-3,5-cyclohexadiene-1,2-diol + NAD+ → 2,3-dihydroxicinnamic acid + H+ + NADH in the cytosol. 2,3-dihydroxycinnamate dehydrogenase, encoded by Z3813.
- Cytidine + H2O → Cytosine + D-Ribose in the cytosol. Cytidine hydrolase (EC 3.2.2.8), encoded by (Z3419) or (Z0801) or (Z0035).
- 2,3-diaminopropionate + H2O → 2 Ammonium + Pyruvate in the cytosol. 2,3-diaminopropionate amonnia lyase (EC 4.3.1.15), encoded by Z4210.
- 2,5-diketo-D-gluconate + H+ + NADPH → 2-Dehydro-L-gulonate + NADP+ in the cytosol. 2,5-diketo-D-gluconate reductase, encoded by (Z0229) or (Z4365).
- 2-Dehydro-L-gulonate + H+ + NADH → L-Idonate + NAD+ in the cytosol. 2-dehydro-L-gulonate reductase (NADH), encoded by Z4978.
- 2-Dehydro-L-gulonate + H+ + NADPH → L-Idonate + NADP+ in the cytosol. 2-dehydro-L-gulonate reductase (NADPH), encoded by Z4978.
- 2,5-diketo-D-gluconate + H+ + NADH → 5-Dehydro-D-gluconate + NAD+ in the cytosol. 2,5-diketo-D-gluconate reductase (NADH), encoded by Z4978.
- 2,5-diketo-D-gluconate + H+ + NADPH → 5-Dehydro-D-gluconate + NADP+ in the cytosol. 2,5-diketo-D-gluconate reductase (NADPH), encoded by Z4978.
- L-Fucose ⇌ L-fuculose in the cytosol. L-fucose isomerase (EC 5.3.1.25), encoded by Z4119.
- ATP + L-fuculose → ADP + L-Fuculose 1-phosphate + H+ in the cytosol. L-fuculokinase (EC 2.7.1.51), encoded by Z4120.
- H2O + Sucrose 6-phosphate → D-Fructose + D-Glucose 6-phosphate in the cytosol. beta-fructofuranosidase (EC 3.2.1.26), encoded by NONE.
- ATP + D-Fructose 1-phosphate → ADP + D-Fructose 1,6-bisphosphate + H+ in the cytosol. fructose-1-phosphate kinase (EC 2.7.1.56), encoded by Z3426.
- psicoselysine ⇌ fructoselysine in the cytosol. fructoselysine 3-epimerase, encoded by Z4733.
- ATP + fructoselysine → ADP + fructoselysine Phosphate + H+ in the cytosol. Fructoselysine Kinase, encoded by NONE.
- D-Fructose 1-phosphate + H2O → D-Fructose + Phosphate in the cytosol. fructose-1-phosphatase, encoded by Z5188.
- Glycerol 2-phosphate + H2O → Glycerol + Phosphate in the periplasm. glycerol 2-phosphate phosphatase (periplasmic), encoded by Z5654.
- D-Galactarate → 5-Dehydro-4-deoxy-D-glucarate + H2O in the cytosol. galactarate dehydratase (EC 4.2.1.42), encoded by Z4480.
- 5-Dehydro-4-deoxy-D-glucarate → 2-Hydroxy-3-oxopropanoate + Pyruvate in the cytosol. 5-dehydro-4-deoxyglucarate aldolase (EC 4.1.2.20), encoded by Z4478.
- Hydroxypyruvate ⇌ 2-Hydroxy-3-oxopropanoate in the cytosol. hydroxypyruvate isomerase (EC 5.3.1.22), encoded by Z0662.
- 2-Hydroxy-3-oxopropanoate + H+ + NADH ⇌ (R)-Glycerate + NAD+ in the cytosol. tartronate semialdehyde reductase (EC 1.1.1.60), encoded by (Z0663) or (Z4477).
- L-Galactonate + NAD+ → H+ + NADH + D-Tagaturonate in the cytosol. L-galactonate oxidoreductase, encoded by Z5958.
- D-Galacturonate ⇌ D-Tagaturonate in the cytosol. glucuronate isomerase (D-galacturonate) (EC 5.3.1.12), encoded by Z4445.
- D-Altronate + NAD+ ⇌ H+ + NADH + D-Tagaturonate in the cytosol. tagaturonate reductase (EC 1.1.1.58), encoded by Z2184.
- beta D-Galactose → D-Galactose in the periplasm. aldose-1-epimerase (EC 5.1.3.3), encoded by Z0926.
- H2O + Melibiose → D-Galactose + D-Glucose in the cytosol. a-galactosidase (melibiose) (EC 3.2.1.22), encoded by Z5721.
- ATP + D-Galactose ⇌ ADP + alpha-D-Galactose 1-phosphate + H+ in the cytosol. galactokinase (EC 2.7.1.6), encoded by (Z3209) or (Z0927).
- D-Glucarate → 5-Dehydro-4-deoxy-D-glucarate + H2O in the cytosol. glucarate dehydratase (EC 4.2.1.40), encoded by Z4102.
- Galactitol 1-phosphate + NAD+ ⇌ H+ + NADH + D-Tagatose 6-phosphate in the cytosol. Galactitol-1-phosphate dehydrogenase, encoded by Z3254.
- ATP + D-Tagatose 6-phosphate → ADP + H+ + D-Tagatose 1,6-biphosphate in the cytosol. Phosphofructokinase (EC 2.7.1.11), encoded by Z5460.
- 2,5-dihydroxybenzoate + O2 → maleylpyruvate/Maleylpyruvic acid/3-Maleylpyruvate in the cytosol. gentisate 1,2-dioxygenase, encoded by Z3393.
- D-Glucuronate ⇌ D-Fructuronate in the cytosol. glucuronate isomerase (D-glucuronate) (EC 5.3.1.12), encoded by Z4445.
- D-Mannonate + NAD+ ⇌ D-Fructuronate + H+ + NADH in the cytosol. Mannonate oxidoreductase (EC 1.1.1.57), encoded by Z5921.
- H+ + Hydroxypyruvate + NADH → (R)-Glycerate + NAD+ in the cytosol. Hydroxypyruvate reductase (NADH), encoded by (Z1666) or (Z4978).
- H+ + Hydroxypyruvate + NADPH → (R)-Glycerate + NADP+ in the cytosol. Hydroxypyruvate reductase (NADPH), encoded by (Z1666) or (Z4978).
- CoA + cis-dihydrodiol derivative of phenylacetyl-CoA + 2 H2O → Acetyl-CoA + 3 H+ + 3-hydroxyadipyl-CoA in the cytosol. Beta-ketoadipyl-CoA thiolase, encoded by NONE.
- 5-dehydro-4-deoxy-D-glucuronate ⇌ 3-deoxy-D-glycero-2,5-hexodiulosonate in the cytosol. 5-keto 4-deoxyuronate isomerase, encoded by Z4163.
- H2O + Lactose → D-Galactose + D-Glucose in the cytosol. b-galactosidase (EC 3.2.1.23), encoded by Z0440.
- H2O + Lactose → D-Galactose + D-Glucose in the periplasm. b-galactosidase (EC 3.2.1.108), encoded by Z3381.
- L-Lyxose → L-Xylulose in the cytosol. Lyxose isomerase, encoded by Z5447.
- ATP + L-Xylulose → ADP + H+ + L-Xylulose 5-phosphate in the cytosol. L-xylulokinase (EC 2.7.1.53), encoded by Z0072.
- D-Malate + NAD+ → CO2 + NADH + Pyruvate in the cytosol. malate decarboxylating oxidoreductase (decarboxylating) (EC 1.1.1.83), encoded by Z2843.
- D-Mannonate → 2-Dehydro-3-deoxy-D-gluconate + H2O in the cytosol. D-mannonate hydrolyase (EC 4.2.1.8), encoded by Z5920.
- 2-Oxobutanoate + CoA → Formate + Propanoyl-CoA in the cytosol. 2-Oxobutanoate formate lyase, no gene assigned.
- Unnamed2 + H2O → D-Glucose 6-phosphate + D-Glucose in the cytosol. 6-phospho-beta-glucosidase, encoded by Z2764.
- 2-Phosphoglycolate + H2O → Glycolate + Phosphate in the cytosol. Phosphoglycolate phosphatase (EC 3.1.3.18), encoded by Z4738.
- 2-Demethylmenaquinone 8 + Glycolate → 2-Demethylmenaquinol 8 + Glyoxylate in the cytosol. Glycolate oxidase, encoded by NONE.
- 6 H2O + myo-Inositol hexakisphosphate → myo-Inositol + 6 Phosphate in the periplasm. Phytase (periplasm), encoded by Z1397.
- D-Mannose 1-phosphate ⇌ D-Mannose 6-phosphate in the cytosol. phosphomannomutase (EC 5.4.2.8), encoded by (Z3212) or (Z3194).
- H2O + D-Mannose 6-phosphate → D-Mannose + Phosphate in the cytosol. mannose 6-phosphate phosphatase, encoded by Z1044.
- ATP + D-Mannose → ADP + H+ + D-Mannose 6-phosphate in the cytosol. hexokinase (D-mannose:ATP) (EC 2.7.1.7), encoded by NONE.
- 2-Deoxy-D-ribose 1-phosphate ⇌ 2-Deoxy-D-ribose 5-phosphate in the cytosol. phosphopentomutase 2 (deoxyribose) (EC 5.4.2.7), encoded by Z5985.
- 2-Deoxy-D-ribose 5-phosphate → Acetaldehyde + Glyceraldehyde 3-phosphate in the cytosol. deoxyribose-phosphate aldolase (EC 4.1.2.4), encoded by Z5983.
- H+ + NADH + O2 + Phenylpropanoate → cis-3-(3-carboxyethyl)-3,5-cyclohexadiene-1,2-diol + NAD+ in the cytosol. Phenylpropanoate Dioxygenase, encoded by Z3809 and Z3810 and Z3811 and Z3814.
- cis-3-(3-carboxyethyl)-3,5-cyclohexadiene-1,2-diol + NAD+ → 3-(2,3-Dihydroxyphenyl)propanoate + H+ + NADH in the cytosol. 2,3-dihydroxyphenylpropionate dehydrogenase, encoded by Z3813.
- ATP + alpha-D-Ribose 1-phosphate → ADP + H+ + D-Ribose 1,5-bisphosphate in the cytosol. ribose 1-phosphokinase, encoded by Z4716.
- ATP + D-Ribose 1,5-bisphosphate → ADP + 5-Phospho-alpha-D-ribose 1-diphosphate in the cytosol. ribose-1,5-bisphosphokinase, encoded by Z5697.
- H2O + alpha-D-Ribose 5-phosphate → Phosphate + D-Ribose in the periplasm. ribose 5-phosphate phosphatase, encoded by Z5654.
- L-rhamnonate ⇌ H2O + 2-keto-3-deoxy-L-rhamnonate (KDR) in the cytosol. L-rhamnonate dehydratase, encoded by Z3505.
- L-Rhamnose ⇌ L-Rhamnulose in the cytosol. L-rhamnose isomerase (EC 5.3.1.14), encoded by Z5447.
- ATP + L-Rhamnulose → ADP + H+ + L-Rhamnulose 1-phosphate in the cytosol. rhamnulokinase (EC 2.7.1.5), encoded by Z5448.
- L-tartrate → H2O + Oxaloacetate in the cytosol. L(+)-tartrate dehydratase (EC 4.2.1.32), encoded by Z4414 and Z4415.
- 2-Oxoglutarate + O2 + Taurine → Aminoacetaldehyde + CO2 + H+ + Sulfite + Succinate in the cytosol. Taurine dioxygenase (EC 1.14.11.17), encoded by Z0467.
- H2O + Trehalose → 2 D-Glucose in the periplasm. alpha,alpha-trehalase (periplasm) (EC 3.2.1.28), encoded by NONE.
- H2O + UDP-N-acetyl-D-galactosamine → N-Acetyl-D-galactosamine 1-phosphate + 2 H+ + UMP in the periplasm. UDP-N-acetyl-D-galactosamine pyrophosphohydrolase (periplasm) (EC 3.6.1.45), encoded by Z0599.
- N-Acetyl-D-galactosamine 1-phosphate + H2O → N-Acetyl-D-galactosamine + Phosphate in the periplasm. N-acetyl-D-galactosamine 1-phosphatase (periplasm) (EC 3.1.3.10), encoded by NONE.
- H2O + UDP-N-acetyl-D-glucosamine → N-Acetyl-D-glucosamine 1-phosphate + 2 H+ + UMP in the periplasm. UDP-N-acetyl-D-glucosamine pyrophosphohydrolase (periplasm) (EC 3.6.1.45), encoded by Z0599.
- N-Acetyl-D-glucosamine 1-phosphate + H2O → N-Acetyl-D-glucosamine + Phosphate in the periplasm. N-acetyl-D-glucosamine 1-phosphatase (periplasm) (EC 3.1.3.10), encoded by NONE.
- H2O + UDPgalactose → alpha-D-Galactose 1-phosphate + 2 H+ + UMP in the periplasm. UDPgalactose pyrophosphohydrolase (EC 3.6.1.45), encoded by Z0599.
- alpha-D-Galactose 1-phosphate + H2O → D-Galactose + Phosphate in the periplasm. D-galactose 1-phosphatase (EC 3.1.3.10), encoded by Z1421.
- H2O + UDPglucose → D-Glucose 1-phosphate + 2 H+ + UMP in the periplasm. UDPglucose pyrophosphohydrolase (EC 3.6.1.45), encoded by Z0599.
- H2O + UDP-D-glucuronate → D-Glucuronate 1-phosphate + 2 H+ + UMP in the periplasm. UDP-D-glucuronate pyrophosphohydrolase (periplasm) (EC 3.6.1.45), encoded by Z0599.
- D-Glucuronate 1-phosphate + H2O → D-Glucuronate + Phosphate in the periplasm. Glucuronate 1-phosphate phosphatase (periplasm), encoded by NONE.
- H2O + Uridine → D-Ribose + Uracil in the cytosol. Uridine hydrolase (EC 3.2.2.8), encoded by (Z3419) or (Z0801) or (Z0035).
- isoprimeverose → D-Glucose + D-Xylose in the cytosol. alpha-xylosidase, encoded by Z5084.
- D-Xylose ⇌ D-Xylulose in the cytosol. xylose isomerase (EC 5.3.1.5), encoded by Z4990.
- ATP + D-Xylulose → ADP + H+ + D-Xylulose 5-phosphate in the cytosol. xylulokinase (EC 2.7.1.17), encoded by (Z4989) or (Z0072) or (Z4878).
- gamma-glutamyl-gamma-butyraldehyde + H2O + NADP+ ⇌ gamma-glutamyl-gamma aminobutyric acid + 2 H+ + NADPH in the cytosol. gamma-glutamyl-gamma aminobutyric acid dehydrogenase, encoded by Z2488.
- gamma-glutamyl-gamma aminobutyric acid + H2O → 4-Aminobutanoate + L-Glutamate in the cytosol. gamma-glutamyl-gamma-aminobutyric acid hydrolase, encoded by Z2490.
- ATP + L-Glutamate + Putrescine → ADP + gamma-glutamyl-putrescine + H+ + Phosphate in the cytosol. gamma glutamyl putrescine synthase, encoded by Z2491.
- gamma-glutamyl-putrescine + H2O + O2 → gamma-glutamyl-gamma-butyraldehyde + Hydrogen peroxide + Ammonium in the cytosol. gamma glutamyl putrescine oxidase, encoded by Z2487.